A KEGG organism pathway
Organism: Chryseobacterium sp. T16E-39 (Prokaryotes > Bacteria > Bacteroidota > Chryseobacterium)
The steps and any description are KEGG's general ones. This genome's genes are matched to them by orthology.

## Reactions
  3-Oxopropanoate => Acetyl-CoA. 3-Oxopropanoate + CoA + NAD+ <=> Acetyl-CoA + CO2 + NADH + H+ (R00705, EC 1.2.1.18, 1.2.1.27). Catalysed by malonate-semialdehyde dehydrogenase (acetylating) / methylmalonate-semialdehyde dehydrogenase: mmsA (CEY12_20395).
  3-Oxopropanoate => Acetyl-CoA. 3-Oxopropanoate + CoA + NADP+ <=> Acetyl-CoA + CO2 + NADPH + H+ (R00706, EC 1.2.1.18). Catalysed by malonate-semialdehyde dehydrogenase (acetylating) / methylmalonate-semialdehyde dehydrogenase: mmsA.
  beta-Alanine => Pantothenate. ATP + (R)-Pantoate + beta-Alanine <=> AMP + Diphosphate + Pantothenate (R02473, EC 6.3.2.1). Catalysed by pantoate--beta-alanine ligase: CEY12_18740.
  L-Aspartate => beta-Alanine. L-Aspartate <=> beta-Alanine + CO2 (R00489, EC 4.1.1.11). Catalysed by aspartate 1-decarboxylase: CEY12_10135.
  3-Aminopropanal => beta-Alanine. 3-Aminopropanal + NAD+ + H2O <=> beta-Alanine + NADH + H+ (R00904, EC 1.2.1.3). Catalysed by aldehyde dehydrogenase (NAD+): CEY12_05095, CEY12_08195, CEY12_05780.
  4-Aminobutyraldehyde => 4-Aminobutanoate. 4-Aminobutyraldehyde + NAD+ + H2O <=> 4-Aminobutanoate + NADH + H+ (R02549, EC 1.2.1.3). Catalysed by aldehyde dehydrogenase (NAD+): CEY12_05095, CEY12_08195, CEY12_05780.

The pathway described above: beta-Alanine metabolism - Chryseobacterium sp. T16E-39
KEGG pathway chry00410
Class: Metabolism > Metabolism of other amino acids
